Lactobacillus salivarius strain An84 (Tjmoutinho/Lactobacillus): Streptomycin biosynthesis
Organism: Ligilactobacillus salivarius
8 reactions and 9 genes.
The model file names no subsystems; reactions are grouped by the subsystem or pathway that their identifiers have in BiGG, VMH, KEGG or MetaCyc, so a group may be only a fragment of its pathway.

1. dTTP:alpha-D-glucose-1-phosphate thymidylyltransferase, EC 2.7.7.24
   Glucose-1-phosphate + TTP <-> PPi + dTDPglucose  (cytosol)
   Genes: 1624__SBML_DOTNSBML_DOT__peg_._1985

2. dTDPglucose 4,6-hydro-lyase, EC 4.2.1.46
   dTDPglucose -> H2O + dTDP-4-oxo-6-deoxy-D-glucose  (cytosol)
   Genes: 1624__SBML_DOTNSBML_DOT__peg_._1983

3. dTDP-4-dehydro-6-deoxy-D-glucose 3,5-epimerase, EC 5.1.3.13
   dTDP-4-oxo-6-deoxy-D-glucose <-> dTDP-4-oxo-L-rhamnose  (cytosol)
   Genes: 1624__SBML_DOTNSBML_DOT__peg_._1984

4. dTDP-6-deoxy-L-mannose:NADP+ 4-oxidoreductase, EC 1.1.1.133
   NADP + dTDP-rhamnose <-> NADPH + H+ + dTDP-4-oxo-L-rhamnose  (cytosol)
   Genes: 1624__SBML_DOTNSBML_DOT__peg_._1982 or 1624__SBML_DOTNSBML_DOT__peg_._1982

5. 1D-myo-Inositol 3-phosphate phosphohydrolase, EC 3.1.3.25
   H2O + Inositol 3-phosphate -> Phosphate + L-Inositol  (cytosol)
   Genes: 1624__SBML_DOTNSBML_DOT__peg_._1299

6. myo-Inositol:NAD+ 2-oxidoreductase, EC 1.1.1.18
   NAD + L-Inositol <-> NADH + H+ + 2-Inosose  (cytosol)
   Genes: 1624__SBML_DOTNSBML_DOT__peg_._581

7. ATP:streptomycin 6-phosphotransferase, EC 2.7.1.72
   ATP + Streptomycin <-> ADP + Streptomycin 6-phosphate  (cytosol)
   Genes: 1624__SBML_DOTNSBML_DOT__peg_._277 or 1624__SBML_DOTNSBML_DOT__peg_._538

8. ATP:D-glucose 6-phosphotransferase, EC 2.7.1.1, 2.7.1.2
   ATP + D-Glucose <-> ADP + H+ + D-glucose-6-phosphate  (cytosol)
   Genes: 1624__SBML_DOTNSBML_DOT__peg_._311

Genes: 1624__SBML_DOTNSBML_DOT__peg_._1984, 1624__SBML_DOTNSBML_DOT__peg_._1983, 1624__SBML_DOTNSBML_DOT__peg_._581, 1624__SBML_DOTNSBML_DOT__peg_._1985, 1624__SBML_DOTNSBML_DOT__peg_._1299, 1624__SBML_DOTNSBML_DOT__peg_._277, 1624__SBML_DOTNSBML_DOT__peg_._538, 1624__SBML_DOTNSBML_DOT__peg_._311, 1624__SBML_DOTNSBML_DOT__peg_._1982